Alanine and aspartate metabolism in Streptococcus pyogenes MGAS9429
Subsystem of AGORA 1.03 Streptococcus pyogenes MGAS9429, a genome-scale metabolic model of Streptococcus pyogenes MGAS9429. It holds 6 reactions and 5 genes.

reaction | equation | compartment | EC | gene rule | PMID
Alanine Racemase | L-alanine ⇌ D-alanine | cytosol | 5.1.1.1 | 370551.3.peg.1535 | -
D-alanine--D-alanine ligase (EC 6.3.2.4) | 2 D-alanine + ATP → ADP + D-Alanyl-D-alanine + H+ + phosphate | cytosol | - | unknown gene | -
N-Acetyl-L-Aspartate Amidohydrolase | N-acetyl-L-aspartate(2-) + H2O → acetate + L-aspartate(1-) | cytosol | 3.5.1.14, 3.5.1.15 | g.1107.peg.233 | -
asparagine synthetase | L-aspartate(1-) + ATP + Ammonium → AMP + L-asparagine + H+ + Diphosphate | cytosol | 6.3.1.1, 6.3.5.4 | 370551.3.peg.1262 | -
L-Asparagine Amidohydrolase / Cyanoamino Acid Metabolism / Nitrogen Metabolism Ec:3.5.1.1 Ec:3.5.1.38 | L-asparagine + H2O → L-aspartate(1-) + Ammonium | cytosol | - | 370551.3.peg.1516 | -
Aspartate Transaminase | 2-Oxoglutarate + L-aspartate(1-) ⇌ L-glutamate(1-) + Oxaloacetate | cytosol | 2.6.1.1 | 370551.3.peg.527 | -